A KEGG organism pathway
Organism: Salvia hispanica (chia) (Eukaryotes > Plants > Eudicots > Mint family)
The steps and any description are KEGG's general ones. This genome's genes are matched to them by orthology.

Reaction sequence 1:
1) Pyruvate => (S)-2-Acetolactate. (S)-2-Acetolactate + CO2 <=> 2 Pyruvate (R00226, EC 2.2.1.6). Catalysed by acetolactate synthase I/II/III large subunit: 125188672, 125195690, 125199514, 125215422; acetolactate synthase I/III small subunit: 125190182, 125224019.
2) (S)-2-Acetolactate <=> 3-Hydroxy-3-methyl-2-oxobutanoic acid (R05071, EC 1.1.1.86). Catalysed by ketol-acid reductoisomerase: 125186869, 125196074.
3) 3-Hydroxy-3-methyl-2-oxobutanoic acid => (R)-2,3-Dihydroxy-3-methylbutanoate. (R)-2,3-Dihydroxy-3-methylbutanoate + NADP+ <=> 3-Hydroxy-3-methyl-2-oxobutanoic acid + NADPH + H+ (R04440, EC 1.1.1.86). Catalysed by ketol-acid reductoisomerase: 125186869, 125196074.
Alternative to steps 2-3: (S)-2-Acetolactate => (R)-2,3-Dihydroxy-3-methylbutanoate. (R)-2,3-Dihydroxy-3-methylbutanoate + NADP+ <=> (S)-2-Acetolactate + NADPH + H+ (R04439, EC 1.1.1.86). Catalysed by ketol-acid reductoisomerase: 125186869, 125196074.
4) (R)-2,3-Dihydroxy-3-methylbutanoate => 3-Methyl-2-oxobutanoic acid. (R)-2,3-Dihydroxy-3-methylbutanoate <=> 3-Methyl-2-oxobutanoic acid + H2O (R04441, EC 4.2.1.9). Catalysed by dihydroxy-acid dehydratase: 125196398.
5) 3-Methyl-2-oxobutanoic acid <=> L-Valine. L-Valine + 2-Oxoglutarate <=> 3-Methyl-2-oxobutanoic acid + L-Glutamate (R01214, EC 2.6.1.42). Catalysed by branched-chain amino acid aminotransferase: 125201571, 125202709, 125203101.
6) New starting compound: 2-Oxobutanoate => (S)-2-Aceto-2-hydroxybutanoate. Pyruvate + 2-Oxobutanoate <=> (S)-2-Aceto-2-hydroxybutanoate + CO2 (R08648, EC 2.2.1.6). Catalysed by acetolactate synthase I/II/III large subunit: 125188672, 125195690, 125199514, 125215422; acetolactate synthase I/III small subunit: 125190182, 125224019.
7) (S)-2-Aceto-2-hydroxybutanoate <=> (R)-3-Hydroxy-3-methyl-2-oxopentanoate (R05069, EC 1.1.1.86). Catalysed by ketol-acid reductoisomerase: 125186869, 125196074.
8) (R)-3-Hydroxy-3-methyl-2-oxopentanoate => (R)-2,3-Dihydroxy-3-methylpentanoate. (R)-2,3-Dihydroxy-3-methylpentanoate + NADP+ <=> (R)-3-Hydroxy-3-methyl-2-oxopentanoate + NADPH + H+ (R05068, EC 1.1.1.86). Catalysed by ketol-acid reductoisomerase: 125186869, 125196074.
9) (R)-2,3-Dihydroxy-3-methylpentanoate => (S)-3-Methyl-2-oxopentanoic acid. (R)-2,3-Dihydroxy-3-methylpentanoate <=> (S)-3-Methyl-2-oxopentanoic acid + H2O (R05070, EC 4.2.1.9). Catalysed by dihydroxy-acid dehydratase: 125196398.
10) (S)-3-Methyl-2-oxopentanoic acid <=> L-Isoleucine. L-Isoleucine + 2-Oxoglutarate <=> (S)-3-Methyl-2-oxopentanoic acid + L-Glutamate (R02199, EC 2.6.1.42). Catalysed by branched-chain amino acid aminotransferase: 125201571, 125202709, 125203101.

Reaction sequence 2:
1) Oxaloacetate + Acetyl-CoA => Citrate. Citrate + CoA <=> Acetyl-CoA + H2O + Oxaloacetate (R00351, EC 2.3.3.1). Catalysed by citrate synthase: 125194484, 125195776, ATCS (125196486), 125201655.
2) Citrate => Isocitrate. Citrate <=> cis-Aconitate + H2O (R01325, EC 4.2.1.3). Catalysed by aconitate hydratase: 125186669, 125193735, 125203286. Then: Isocitrate <=> cis-Aconitate + H2O (R01900, EC 4.2.1.3). Catalysed by aconitate hydratase: 125186669, 125193735, 125203286. Alternatively: Citrate <=> Isocitrate (R01324, EC 4.2.1.3). Catalysed by aconitate hydratase: 125186669, 125193735, 125203286.
3) Isocitrate => 2-Oxoglutarate. Isocitrate + NADP+ <=> Oxalosuccinate + NADPH + H+ (R01899, EC 1.1.1.42). Catalysed by isocitrate dehydrogenase: 125196067, 125199570, CICDH (125214031). Then: Oxalosuccinate <=> 2-Oxoglutarate + CO2 (R00268, EC 1.1.1.42). Catalysed by isocitrate dehydrogenase: 125196067, 125199570, CICDH. Alternatively: Isocitrate + NADP+ <=> 2-Oxoglutarate + CO2 + NADPH + H+ (R00267, EC 1.1.1.42). Catalysed by isocitrate dehydrogenase: 125196067, 125199570, CICDH. Alternatively: Isocitrate + NAD+ <=> 2-Oxoglutarate + CO2 + NADH + H+ (R00709, EC 1.1.1.41). Catalysed by isocitrate dehydrogenase (NAD+): 125187566, 125201564, 125212667, 125215383, 125219710.

Reaction sequence 3:
1) L-Glutamate => N-Acetyl-L-glutamate. Acetyl-CoA + L-Glutamate <=> CoA + N-Acetyl-L-glutamate (R00259, EC 2.3.1.1). Catalysed by glutamate N-acetyltransferase / amino-acid N-acetyltransferase: 125214964; amino-acid N-acetyltransferase: 125201052, 125207679.
2) N-Acetyl-L-glutamate => N-Acetyl-L-glutamate 5-phosphate. ATP + N-Acetyl-L-glutamate <=> ADP + N-Acetyl-L-glutamate 5-phosphate (R02649, EC 2.7.2.8). Catalysed by acetylglutamate kinase: 125203945, 125208138.
3) N-Acetyl-L-glutamate 5-phosphate => N-Acetyl-L-glutamate 5-semialdehyde. N-Acetyl-L-glutamate 5-semialdehyde + Orthophosphate + NADP+ <=> N-Acetyl-L-glutamate 5-phosphate + NADPH + H+ (R03443, EC 1.2.1.38). Catalysed by N-acetyl-gamma-glutamyl-phosphate reductase: 125211721.
4) N-Acetyl-L-glutamate 5-semialdehyde => N-Acetylornithine. N-Acetylornithine + 2-Oxoglutarate <=> N-Acetyl-L-glutamate 5-semialdehyde + L-Glutamate (R02283, EC 2.6.1.11). Catalysed by acetylornithine aminotransferase: WIN1 (125190562).
5) N-Acetylornithine => L-Ornithine. N-Acetylornithine + H2O <=> Acetate + L-Ornithine (R00669, EC 3.5.1.14, 3.5.1.16). Catalysed by acetylornithine deacetylase: 125220178; aminoacylase: AQI (125190531), 125223199. Alternatively: N-Acetylornithine + L-Glutamate <=> L-Ornithine + N-Acetyl-L-glutamate (R02282, EC 2.3.1.35). Catalysed by glutamate N-acetyltransferase / amino-acid N-acetyltransferase: 125214964.

Reaction sequence 4:
1) 3-Methyl-2-oxobutanoic acid + Acetyl-CoA => alpha-Isopropylmalate. alpha-Isopropylmalate + CoA <=> Acetyl-CoA + 3-Methyl-2-oxobutanoic acid + H2O (R01213, EC 2.3.3.13). Catalysed by 2-isopropylmalate synthase: 125204321, 125220412, 125222724.
2) alpha-Isopropylmalate => (2R,3S)-3-Isopropylmalate. alpha-Isopropylmalate <=> 2-Isopropylmaleate + H2O (R03968, EC 4.2.1.33). Catalysed by 3-isopropylmalate/(R)-2-methylmalate dehydratase large subunit: 125197156, 125222311; 3-isopropylmalate/(R)-2-methylmalate dehydratase small subunit: 125220415, 125220417. Then: (2R,3S)-3-Isopropylmalate <=> 2-Isopropylmaleate + H2O (R04001, EC 4.2.1.33). Catalysed by 3-isopropylmalate/(R)-2-methylmalate dehydratase large subunit: 125197156, 125222311; 3-isopropylmalate/(R)-2-methylmalate dehydratase small subunit: 125220415, 125220417.
3) (2R,3S)-3-Isopropylmalate => 4-Methyl-2-oxopentanoate. (2R,3S)-3-Isopropylmalate + NAD+ <=> (2S)-2-Isopropyl-3-oxosuccinate + NADH + H+ (R04426, EC 1.1.1.85). Catalysed by 3-isopropylmalate dehydrogenase: 125205381. Then: 4-Methyl-2-oxopentanoate + CO2 <=> (2S)-2-Isopropyl-3-oxosuccinate (R01652). Non-enzymatic.

Reaction sequence 5 (genes listed for only part of it):
1) Pyruvate => (R)-2-Methylmalate. Reaction R07399. No gene is listed for this step.
2) (R)-2-Methylmalate => 2-Methylmaleate. (R)-2-Methylmalate <=> 2-Methylmaleate + H2O (R03896, EC 4.2.1.35). Catalysed by 3-isopropylmalate/(R)-2-methylmalate dehydratase large subunit: 125197156, 125222311; 3-isopropylmalate/(R)-2-methylmalate dehydratase small subunit: 125220415, 125220417.
3) 2-Methylmaleate => D-erythro-3-Methylmalate. 2-Methylmaleate + H2O <=> D-erythro-3-Methylmalate (R03898, EC 4.2.1.35). Catalysed by 3-isopropylmalate/(R)-2-methylmalate dehydratase large subunit: 125197156, 125222311; 3-isopropylmalate/(R)-2-methylmalate dehydratase small subunit: 125220415, 125220417.
4) D-erythro-3-Methylmalate => 2-Oxobutanoate. 2-Oxobutanoate + CO2 + NADH + H+ <=> D-erythro-3-Methylmalate + NAD+ (R00994, EC 1.1.1.85). Catalysed by 3-isopropylmalate dehydrogenase: 125205381.

Further reactions:
L-Aspartate => 4-Phospho-L-aspartate. ATP + L-Aspartate <=> ADP + 4-Phospho-L-aspartate (R00480, EC 2.7.2.4). Catalysed by aspartate kinase: 125207382, 125213304, 125214511.
4-Phospho-L-aspartate => L-Aspartate 4-semialdehyde. L-Aspartate 4-semialdehyde + Orthophosphate + NADP+ <=> 4-Phospho-L-aspartate + NADPH + H+ (R02291, EC 1.2.1.11). Catalysed by aspartate-semialdehyde dehydrogenase: 125213948, 125222167.
2-Oxoglutarate <=> L-Glutamate. L-Alanine + 2-Oxoglutarate <=> Pyruvate + L-Glutamate (R00258, EC 2.6.1.2). Catalysed by alanine transaminase: 125186001, 125205271, 125207585; glutamate--glyoxylate aminotransferase: 125203324, AOAT2 (125203325).
Links 2-Oxoglutarate + L-Phenylalanine and L-Glutamate + Phenylpyruvate. L-Phenylalanine + 2-Oxoglutarate <=> Phenylpyruvate + L-Glutamate (R00694, EC 2.6.1.1). Catalysed by aspartate aminotransferase, chloroplastic: ASP5 (125215801); aspartate aminotransferase, cytoplasmic: 125188572, 125197212; aspartate aminotransferase, mitochondrial: ASP1 (125196041).
Links 2-Oxoglutarate + L-Tyrosine and L-Glutamate + 3-(4-Hydroxyphenyl)pyruvate. L-Tyrosine + 2-Oxoglutarate <=> 3-(4-Hydroxyphenyl)pyruvate + L-Glutamate (R00734, EC 2.6.1.1). Catalysed by aspartate aminotransferase, chloroplastic: ASP5; aspartate aminotransferase, cytoplasmic: 125188572, 125197212; aspartate aminotransferase, mitochondrial: ASP1.
2-Oxoglutarate => Succinyl-CoA. 2-Oxoglutarate + CoA + NAD+ <=> Succinyl-CoA + CO2 + NADH + H+ (R08549, EC 1.2.1.105). Catalysed by 2-oxoglutarate dehydrogenase E1 component: 125197102, 125213122, 125222013; dihydrolipoyl dehydrogenase: 125185625, 125193974, 125204816, 125205348, 125205643, 125214654; 2-oxoglutarate dehydrogenase E2 component (dihydrolipoamide succinyltransferase): 125205331, 125222745.
2-Oxoadipate => Glutaryl-CoA. 2-Oxoadipate + CoA + NAD+ <=> Glutaryl-CoA + CO2 + NADH + H+ (R01933, EC 1.2.1.-). Catalysed by dihydrolipoyl dehydrogenase: 125185625, 125193974, 125204816, 125205348, 125205643, 125214654; 2-oxoglutarate dehydrogenase E2 component (dihydrolipoamide succinyltransferase): 125205331, 125222745.
Pyruvate => Acetyl-CoA. Pyruvate + CoA + NAD+ <=> Acetyl-CoA + CO2 + NADH + H+ (R00209, EC 1.2.1.104). Catalysed by pyruvate dehydrogenase E1 component subunit alpha: 125188973, 125197323, 125207555, 125223244; pyruvate dehydrogenase E1 component subunit beta: 125188922, 125196267, 125201882, 125202643, 125208933, 125214716; dihydrolipoyl dehydrogenase: 125185625, 125193974, 125204816, 125205348, 125205643, 125214654; pyruvate dehydrogenase E2 component (dihydrolipoyllysine-residue acetyltransferase): 125187557, 125188610, 125207387, 125207475, 125209137, LTA2 (125209888), LTA3 (125213679), 125223156.
3-Methyl-2-oxobutanoic acid => 2-Methylpropanoyl-CoA. 3-Methyl-2-oxobutanoic acid + CoA + NAD+ <=> 2-Methylpropanoyl-CoA + CO2 + NADH + H+ (R01210, EC 1.2.1.25). Catalysed by 2-oxoisovalerate dehydrogenase E1 component subunit alpha: 125205533, 125208179, 125222931; 2-oxoisovalerate dehydrogenase E1 component subunit beta: 125215088; dihydrolipoyl dehydrogenase: 125185625, 125193974, 125204816, 125205348, 125205643, 125214654; 2-oxoisovalerate dehydrogenase E2 component (dihydrolipoyl transacylase): BCE2 (125221657).
2-Oxobutanoate <=> (S)-2-Aminobutanoate. (S)-2-Aminobutanoate + 2-Oxoglutarate <=> 2-Oxobutanoate + L-Glutamate (R10991, EC 2.6.1.42). Catalysed by branched-chain amino acid aminotransferase: 125201571, 125202709, 125203101.
2-Oxobutanoate <=> (S)-2-Aminobutanoate. L-Alanine + 2-Oxobutanoate <=> Pyruvate + (S)-2-Aminobutanoate (R10992, EC 2.6.1.44). Catalysed by alanine-glyoxylate transaminase / (R)-3-amino-2-methylpropionate-pyruvate transaminase: 125185264, 125190496, 125193498, AGT2 (125211118), 125221106.
(S)-3-Methyl-2-oxopentanoic acid => (S)-2-Methylbutanoyl-CoA. (S)-3-Methyl-2-oxopentanoic acid + CoA + NAD+ <=> (S)-2-Methylbutanoyl-CoA + CO2 + NADH + H+ (R03171, EC 1.2.1.25). Catalysed by 2-oxoisovalerate dehydrogenase E1 component subunit alpha: 125205533, 125208179, 125222931; 2-oxoisovalerate dehydrogenase E1 component subunit beta: 125215088; dihydrolipoyl dehydrogenase: 125185625, 125193974, 125204816, 125205348, 125205643, 125214654; 2-oxoisovalerate dehydrogenase E2 component (dihydrolipoyl transacylase): BCE2.
Oxaloacetate <=> L-Aspartate. L-Aspartate + 2-Oxoglutarate <=> Oxaloacetate + L-Glutamate (R00355, EC 2.6.1.1). Catalysed by aspartate aminotransferase, chloroplastic: ASP5; aspartate aminotransferase, cytoplasmic: 125188572, 125197212; aspartate aminotransferase, mitochondrial: ASP1.
alpha-Isopropylmalate => (2R,3S)-3-Isopropylmalate. (2R,3S)-3-Isopropylmalate <=> alpha-Isopropylmalate (R10170, EC 4.2.1.33). Catalysed by 3-isopropylmalate/(R)-2-methylmalate dehydratase large subunit: 125197156, 125222311; 3-isopropylmalate/(R)-2-methylmalate dehydratase small subunit: 125220415, 125220417.
(2R,3S)-3-Isopropylmalate => 4-Methyl-2-oxopentanoate. (2R,3S)-3-Isopropylmalate + NAD+ <=> 4-Methyl-2-oxopentanoate + CO2 + NADH + H+ (R10052, EC 1.1.1.85). Catalysed by 3-isopropylmalate dehydrogenase: 125205381.
4-Methyl-2-oxopentanoate <=> L-Leucine. L-Leucine + 2-Oxoglutarate <=> 4-Methyl-2-oxopentanoate + L-Glutamate (R01090, EC 2.6.1.42). Catalysed by branched-chain amino acid aminotransferase: 125201571, 125202709, 125203101.
4-Methyl-2-oxopentanoate => 3-Methylbutanoyl-CoA. 4-Methyl-2-oxopentanoate + CoA + NAD+ <=> 3-Methylbutanoyl-CoA + CO2 + NADH + H+ (R01651, EC 1.2.1.25). Catalysed by 2-oxoisovalerate dehydrogenase E1 component subunit alpha: 125205533, 125208179, 125222931; 2-oxoisovalerate dehydrogenase E1 component subunit beta: 125215088; dihydrolipoyl dehydrogenase: 125185625, 125193974, 125204816, 125205348, 125205643, 125214654; 2-oxoisovalerate dehydrogenase E2 component (dihydrolipoyl transacylase): BCE2.
L-Alanine <=> Pyruvate. L-Alanine + Glyoxylate <=> Pyruvate + Glycine (R00369, EC 2.6.1.44). Catalysed by alanine-glyoxylate transaminase / (R)-3-amino-2-methylpropionate-pyruvate transaminase: 125185264, 125190496, 125193498, AGT2, 125221106; alanine-glyoxylate transaminase / serine-glyoxylate transaminase / serine-pyruvate transaminase: 125215726, 125223183; glutamate--glyoxylate aminotransferase: 125203324, AOAT2.
Indolylmethylthiohydroximate => Indolylmethyl-desulfoglucosinolate. Indolylmethylthiohydroximate + UDP-glucose <=> Indolylmethyl-desulfoglucosinolate + UDP (R08164, EC 2.4.1.195). Catalysed by N-hydroxythioamide S-beta-glucosyltransferase: UGT74B1 (125205543).
2-(2'-Methylthio)ethylmalic acid <=> 3-(2'-Methylthio)ethylmalic acid (R08620, EC 4.2.1.170). Catalysed by 3-isopropylmalate/(R)-2-methylmalate dehydratase large subunit: 125197156, 125222311.
Links 2-Oxo-5-methylthiopentanoic acid and Homomethionine. 2-Oxo-5-methylthiopentanoic acid + L-Amino acid <=> Homomethionine + 2-Oxo acid (R08622, EC 2.6.1.-). Catalysed by branched-chain amino acid aminotransferase: 125201571, 125202709, 125203101.
4-Methylthiobutylthiohydroximate => 3-Methylthiopropyl-desulfoglucosinolate. 4-Methylthiobutylthiohydroximate + UDP-glucose <=> 3-Methylthiopropyl-desulfoglucosinolate + UDP (R08668, EC 2.4.1.195). Catalysed by N-hydroxythioamide S-beta-glucosyltransferase: UGT74B1.
2-(3'-Methylthio)propylmalic acid <=> 3-(3'-Methylthio)propylmalic acid (R08624, EC 4.2.1.170). Catalysed by 3-isopropylmalate/(R)-2-methylmalate dehydratase large subunit: 125197156, 125222311.
Links 2-Oxo-6-methylthiohexanoic acid and Dihomomethionine. 2-Oxo-6-methylthiohexanoic acid + L-Amino acid <=> Dihomomethionine + 2-Oxo acid (R08626, EC 2.6.1.-). Catalysed by branched-chain amino acid aminotransferase: 125201571, 125202709, 125203101.
2-(4'-Methylthio)butylmalic acid <=> 3-(4'-Methylthio)butylmalic acid (R08628, EC 4.2.1.170). Catalysed by 3-isopropylmalate/(R)-2-methylmalate dehydratase large subunit: 125197156, 125222311.
2-(5'-Methylthio)pentylmalic acid <=> 3-(5'-Methylthio)pentylmalic acid (R08634, EC 4.2.1.170). Catalysed by 3-isopropylmalate/(R)-2-methylmalate dehydratase large subunit: 125197156, 125222311.
2-(6'-Methylthio)hexylmalic acid <=> 3-(6'-Methylthio)hexylmalic acid (R08641, EC 4.2.1.170). Catalysed by 3-isopropylmalate/(R)-2-methylmalate dehydratase large subunit: 125197156, 125222311.
2-(7'-Methylthio)heptylmalic acid <=> 3-(7'-Methylthio)heptylmalic acid (R08645, EC 4.2.1.170). Catalysed by 3-isopropylmalate/(R)-2-methylmalate dehydratase large subunit: 125197156, 125222311.
Phenylacetothiohydroximate => Benzyl-desulfoglucosinolate. UDP-glucose + Phenylacetothiohydroximate <=> UDP + Desulfoglucotropeolin (R03213, EC 2.4.1.195). Catalysed by N-hydroxythioamide S-beta-glucosyltransferase: UGT74B1.

Name of this pathway: 2-Oxocarboxylic acid metabolism - Salvia hispanica (chia)
KEGG pathway shis01210
Class: Pathway map

2-Oxocarboxylic acids, also called 2-oxo acids and alpha-keto acids, are the most elementary set of metabolites that includes pyruvate (2-oxopropanoate), 2-oxobutanoate, oxaloacetate (2-oxosuccinate) and 2-oxoglutarate. This diagram illustrates the architecture of chain extension and modification reaction modules for 2-oxocarboxylic acids. The chain extension module RM001 is a tricarboxylic pathway where acetyl-CoA derived carbon is used to extend the chain length by one. The chain modification modules RM002 (including RM032) and RM033, together with a reductive amination step (RC00006 or RC00036), generate basic and branched-chain amino acids, respectively. The modification module RM030 is used in the biosynthesis of glucosinolates, a class of plant secondary metabolites, for conversion to oxime followed by addition of thio-glucose moiety. Furthermore, the chain extension from 2-oxoadipate to 2-oxosuberate is followed by coenzyme B biosynthesis in methonogenic archaea.

Modules complete in this genome:
Valine/isoleucine biosynthesis, pyruvate => valine / 2-oxobutanoate => isoleucine (M00019)
Ornithine biosynthesis, glutamate => ornithine (M00028)
Citrate cycle, first carbon oxidation, oxaloacetate => 2-oxoglutarate (M00010)
Leucine biosynthesis, 2-oxoisovalerate => 2-oxoisocaproate (M00432)
Pyruvate oxidation, pyruvate => acetyl-CoA (M00307)
